Complete_Halomonas (EnuhBlaise/Halomonas-elongata-Genome-Scale-Model): Vitamins and Cofactor Biosynthesis
Organism: an organism or community that the file does not name
3 reactions and 3 genes.
The model file names no subsystems; reactions are grouped by the subsystem or pathway that their identifiers have in BiGG, VMH, KEGG or MetaCyc, so a group may be only a fragment of its pathway.

1. Acyl Carrier Protein Synthase (ACPS), EC 3.6.1.-
   Coenzyme A + H2O => 2 H+ + Pantetheine 4'-phosphate + Adenosine 3',5'-bisphosphate  (cytosol)
   Genes: fig_6666666_879901_peg_3434

2. 5,10-methylenetetrahydrofolate reductase (FADH2) (MTHFR), EC 1.7.99.5
   Flavin adenine dinucleotide reduced + H+ + 5,10-Methylenetetrahydrofolate => 5-Methyltetrahydrofolate + Flavin adenine dinucleotide oxidized  (cytosol)
   Genes: fig_6666666_879901_peg_3921

3. Phosphopantothenate-cysteine ligase (PPNCL), EC 6.3.2.5
   D-4'-Phosphopantothenate + CTP + L-Cysteine => N-((R)-4-Phosphopantothenoyl)-L-cysteine + CDP + H+ + Phosphate  (cytosol)
   Genes: fig_6666666_879901_peg_2287

Genes: fig_6666666_879901_peg_3434, fig_6666666_879901_peg_3921, fig_6666666_879901_peg_2287